Path2Models BMID000000141031: Glycerolipid metabolism
Organism: Bacillus thuringiensis serovar chinensis CT-43
9 reactions and 10 genes.
The model assigns no subsystems; reactions are grouped by the KEGG pathway of their KEGG reaction, so a group may be only a fragment of its pathway. Arrows are two-way because the pipeline did not curate directions.

reaction | equation | compartment | EC | gene rule | PMID
ATP:(R)-glycerate 3-phosphotransferase | H(+) + 3-phospho-D-glycerate + ADP ⇌ D-glycerate + ATP | intracellular | 2.7.1.31 | CT43_CH0150 | -
UDPglucose:1,2-diacylglycerol 3-D-glucosyltransferase | H(+) + UDP + 3-D-Glucosyl-1,2-diacylglycerol ⇌ UDP-D-glucose(2-) + 1,2-diacyl-sn-glycerol | intracellular | 2.4.1.157 | CT43_CH0434 | -
ATP:1,2-diacylglycerol 3-phosphotransferase | H(+) + a 1,2-diacylglycerol-3-phosphate + ADP ⇌ ATP + 1,2-diacyl-sn-glycerol | intracellular | 2.7.1.107 | CT43_CH4318 | -
1,2-diacyl-sn-glycerol 3-phosphate phosphohydrolase | 1,2-diacyl-sn-glycerol + phosphate ⇌ a 1,2-diacylglycerol-3-phosphate + H2O | intracellular | 3.1.3.4, 3.1.3.81 | CT43_CH4318 | -
acyl-CoA:1-acyl-sn-glycerol-3-phosphate 2-O-acyltransferase | a 1,2-diacylglycerol-3-phosphate + CoA ⇌ 1-acyl-sn-glycerol 3-phosphate + acyl-CoA | intracellular | 2.3.1.51 | CT43_CH0194 or CT43_CH2160 | -
acyl-CoA:sn-glycerol-3-phosphate 1-O-acyltransferase | CoA + 1-acyl-sn-glycerol 3-phosphate ⇌ acyl-CoA + sn-glycerol 3-phosphate(2-) | intracellular | 2.3.1.15 | CT43_CH3551 or CT43_CH3853 | -
ATP:glycerol 3-phosphotransferase | H(+) + sn-glycerol 3-phosphate(2-) + ADP ⇌ ATP + alditol | intracellular | 2.7.1.30 | CT43_CH0977 | -
sn-glycerol-3-phosphate phosphohydrolase | H2O + sn-glycerol 3-phosphate(2-) ⇌ alditol + phosphate | intracellular | 3.1.3.21 | CT43_CH0977 | -
ATP:glycerone phosphotransferase | H(+) + ADP + glycerone phosphate ⇌ ATP + glycerone | intracellular | 2.7.1.29 | CT43_CH0911 or CT43_CH0913 | -

Genes: CT43_CH0150, CT43_CH0434, CT43_CH0194, CT43_CH2160, CT43_CH3551, CT43_CH3853, CT43_CH0911, CT43_CH0913, CT43_CH0977, CT43_CH4318